Purine and Pyrimidine Biosynthesis in Limosilactobacillus reuteri
Subsystem of Lreu_final_refined (Lactobacillus_reuteri_MM41A_GEM), a genome-scale metabolic model of Limosilactobacillus reuteri. It holds 25 reactions and 39 genes.
The model file names no subsystems; reactions are grouped by the subsystem or pathway that their identifiers have in BiGG, VMH, KEGG or MetaCyc, so a group may be only a fragment of its pathway.

1. Phosphoribosylaminoimidazole carboxylase (mutase rxn), EC 5.4.99.18
   5-amino-1-(5-phospho-D-ribosyl)imidazole-4-carboxylate <-> 5-phosphoribosyl-5-carboxyaminoimidazole  (cytosol)
   Genes: MBLCLPDI_00140

2. Aspartate carbamoyltransferase, EC 2.1.3.2
   L-Aspartate + Carbamoyl phosphate -> N-Carbamoyl-L-aspartate + H+ + Phosphate  (cytosol)
   Genes: (b4244_missing and MBLCLPDI_00129) or MBLCLPDI_00129

3. Dihydroorotase, EC 3.5.2.3
   (S)-Dihydroorotate + H2O <-> N-Carbamoyl-L-aspartate + H+  (cytosol)
   Genes: MBLCLPDI_00130

4. CTP synthase (glutamine), EC 6.3.4.2
   ATP + L-Glutamine + H2O + UTP -> ADP + CTP + L-Glutamate + 2 H+ + Phosphate  (cytosol)
   Genes: MBLCLPDI_00248 or MBLCLPDI_02105

5. Dihydoorotic acid dehydrogenase  irreversible, EC 1.3.99.11
   (S)-Dihydroorotate + O2 <-> Hydrogen peroxide + Orotate  (cytosol)
   Genes: (LLMG_RS05610_missing and MBLCLPDI_00131) or LLMG_RS04850_missing

6. Orotate phosphoribosyltransferase, EC 2.4.2.10
   Orotidine 5'-phosphate + Diphosphate <-> Orotate + 5-Phospho-alpha-D-ribose 1-diphosphate  (cytosol)
   Genes: MBLCLPDI_00133

7. Glutamine phosphoribosyldiphosphate amidotransferase, EC 2.4.2.14
   L-Glutamine + H2O + 5-Phospho-alpha-D-ribose 1-diphosphate -> L-Glutamate + Diphosphate + 5-Phospho-beta-D-ribosylamine  (cytosol)
   Genes: MBLCLPDI_00147

8. Phosphoribosylglycinamide synthase, EC 6.3.4.13
   ATP + Glycine + 5-Phospho-beta-D-ribosylamine -> ADP + N1-(5-Phospho-D-ribosyl)glycinamide + H+ + Phosphate  (cytosol)
   Genes: MBLCLPDI_00151

9. Phosphoribosylglycinamide formyltransferase, EC 2.1.2.2
   10-Formyltetrahydrofolate + N1-(5-Phospho-D-ribosyl)glycinamide <-> N2-Formyl-N1-(5-phospho-D-ribosyl)glycinamide + H+ + 5,6,7,8-Tetrahydrofolate  (cytosol)
   Genes: MBLCLPDI_00149

10. phosphoribosylformylglycinamidine synthase, EC 6.3.5.3
   ATP + N2-Formyl-N1-(5-phospho-D-ribosyl)glycinamide + L-Glutamine + H2O -> ADP + 2-(Formamido)-N1-(5-phospho-D-ribosyl)acetamidine + L-Glutamate + H+ + Phosphate  (cytosol)
   Genes: (MBLCLPDI_00145 and LLMG_RS04955_missing and MBLCLPDI_00146) or (MBLCLPDI_00146 or MBLCLPDI_00144 or MBLCLPDI_00145)

11. Phosphoribosylaminoimidazole synthetase, EC 6.3.3.1
   ATP + 2-(Formamido)-N1-(5-phospho-D-ribosyl)acetamidine -> ADP + 5-amino-1-(5-phospho-D-ribosyl)imidazole + 2 H+ + Phosphate  (cytosol)
   Genes: MBLCLPDI_00148

12. Phosphoribosylaminoimidazole carboxylase, EC 6.3.4.18
   5-amino-1-(5-phospho-D-ribosyl)imidazole + ATP + Bicarbonate -> 5-phosphoribosyl-5-carboxyaminoimidazole + ADP + H+ + Phosphate  (cytosol)
   Genes: MBLCLPDI_00141

13. Phosphoribosylaminoimidazolecarboxamide formyltransferase, EC 2.1.2.3
   10-Formyltetrahydrofolate + 5-Amino-1-(5-Phospho-D-ribosyl)imidazole-4-carboxamide <-> 5-Formamido-1-(5-phospho-D-ribosyl)imidazole-4-carboxamide + 5,6,7,8-Tetrahydrofolate  (cytosol)
   Genes: MBLCLPDI_00150

14. IMP cyclohydrolase, EC 2.1.2.3, 3.5.4.10
   H2O + IMP <-> 5-Formamido-1-(5-phospho-D-ribosyl)imidazole-4-carboxamide  (cytosol)
   Genes: MBLCLPDI_00150

15. Orotidine-5'-phosphate decarboxylase, EC 4.1.1.23
   H+ + Orotidine 5'-phosphate -> CO2 + UMP  (cytosol)
   Genes: MBLCLPDI_00132

16. Phosphoribosylaminoimidazolesuccinocarboxamide synthase, EC 6.3.2.6
   5-amino-1-(5-phospho-D-ribosyl)imidazole-4-carboxylate + L-Aspartate + ATP <-> (S)-2-[5-Amino-1-(5-phospho-D-ribosyl)imidazole-4-carboxamido]succinate + ADP + H+ + Phosphate  (cytosol)
   Genes: MBLCLPDI_00143

17. Adenylosuccinate lyase, EC 4.3.2.2
   (S)-2-[5-Amino-1-(5-phospho-D-ribosyl)imidazole-4-carboxamido]succinate -> 5-Amino-1-(5-Phospho-D-ribosyl)imidazole-4-carboxamide + Fumarate  (cytosol)
   Genes: MBLCLPDI_00142

18. YUMP synthetase
   Alpha-D-Ribose 5-phosphate + Uracil <-> H2O + Pseudouridine 5 phosphate  (cytosol)
   Genes: ((MBLCLPDI_01604 or MBLCLPDI_00786 or llmg_2518_missing or MBLCLPDI_00650 or MBLCLPDI_01016 or MBLCLPDI_01985 or MBLCLPDI_00845) or (MBLCLPDI_01604 or MBLCLPDI_01678 or MBLCLPDI_00786 or MBLCLPDI_01016 or MBLCLPDI_01985)) or (MBLCLPDI_01016 or MBLCLPDI_01985 or MBLCLPDI_01604 or MBLCLPDI_00845 or MBLCLPDI_01678 or lp_1319_missing or MBLCLPDI_00786 or MBLCLPDI_00650)

19. Adenylsuccinate lyase, EC 4.3.2.2
   N6-(1,2-Dicarboxyethyl)-AMP -> AMP + Fumarate  (cytosol)
   Genes: MBLCLPDI_00142

20. Adenylosuccinate synthase, EC 6.3.4.4
   L-Aspartate + GTP + IMP -> N6-(1,2-Dicarboxyethyl)-AMP + GDP + 2 H+ + Phosphate  (cytosol)
   Genes: MBLCLPDI_00074

21. Guanylate kinase  GMPdATP, EC 2.7.4.8
   DATP + GMP <-> DADP + GDP  (cytosol)
   Genes: MBLCLPDI_01308 or MBLCLPDI_01794

22. GMP reductase, EC 1.7.1.7
   GMP + 2 H+ + NADPH -> IMP + NADP+ + Ammonium  (cytosol)
   Genes: MBLCLPDI_00073

23. IMP dehydrogenase, EC 1.1.1.205
   H2O + IMP + NAD+ -> H+ + NADH + Xanthosine 5'-phosphate  (cytosol)
   Genes: MBLCLPDI_00122

24. GMP synthase, EC 6.3.5.2
   ATP + Ammonium + Xanthosine 5'-phosphate -> AMP + GMP + 2 H+ + Diphosphate  (cytosol)
   Genes: MBLCLPDI_01772

25. GMP synthase, EC 6.3.5.2
   ATP + L-Glutamine + H2O + Xanthosine 5'-phosphate -> AMP + L-Glutamate + GMP + 2 H+ + Diphosphate  (cytosol)
   Genes: MBLCLPDI_01772 or MBLCLPDI_02058

Genes: MBLCLPDI_00142, MBLCLPDI_00074, MBLCLPDI_00150, MBLCLPDI_00141, MBLCLPDI_00140, b4244_missing, MBLCLPDI_00129, MBLCLPDI_00248, MBLCLPDI_02105, LLMG_RS05610_missing, MBLCLPDI_00131, LLMG_RS04850_missing, MBLCLPDI_00130, MBLCLPDI_00149, MBLCLPDI_01308, MBLCLPDI_01794, MBLCLPDI_00147, MBLCLPDI_00073, MBLCLPDI_01772, MBLCLPDI_02058, MBLCLPDI_00122, MBLCLPDI_00132, MBLCLPDI_00133, MBLCLPDI_00151, MBLCLPDI_00148, MBLCLPDI_00143, MBLCLPDI_00145, LLMG_RS04955_missing, MBLCLPDI_00146, MBLCLPDI_00144, MBLCLPDI_01604, MBLCLPDI_00786, llmg_2518_missing, MBLCLPDI_00650, MBLCLPDI_01016, MBLCLPDI_01985, MBLCLPDI_00845, MBLCLPDI_01678, lp_1319_missing